DNA replication - Methylobacterium sp. CLZ
KEGG pathway mecl03030
Organism: Methylobacterium sp. CLZ (Prokaryotes > Bacteria > Alphaproteobacteria > Methylobacterium)
Derived from the reference map by orthology, which does not show that the pathway is active here.
Only part of this genome's gene assignments is listed here.
Class: Genetic Information Processing > Replication and repair

A complex network of interacting proteins and enzymes is required for DNA replication. Generally, DNA replication follows a multistep enzymatic pathway. At the DNA replication fork, a DNA helicase (DnaB or MCM complex) precedes the DNA synthetic machinery and unwinds the duplex parental DNA in cooperation with the SSB or RPA. On the leading strand, replication occurs continuously in a 5 to 3 direction, whereas on the lagging strand, DNA replication occurs discontinuously by synthesis and joining of short Okazaki fragments. In prokaryotes, the leading strand replication apparatus consists of a DNA polymerase (pol III core), a sliding clamp (beta), and a clamp loader (gamma delta complex). The DNA primase (DnaG) is needed to form RNA primers. Normally, during replication of the lagging-strand DNA template, an RNA primer is removed either by an RNase H or by the 5 to 3 exonuclease activity of DNA pol I, and the DNA ligase joins the Okazaki fragments. In eukaryotes, three DNA polymerases (alpha, delta, and epsilon) have been identified. DNA primase forms a permanent complex with DNA polymerase alpha. PCNA and RFC function as a clamp and a clamp loader. FEN 1 and RNase H1 remove the RNA from the Okazaki fragments and DNA ligase I joins the DNA.

Genes:
ligA (CLZ_23305): DNA ligase (NAD+) [K01972; EC 6.5.1.2]
CLZ_19430: replicative DNA helicase [K02314; EC 5.6.2.3]
CLZ_02570: DNA primase [K02316; EC 2.7.7.101]
polA (CLZ_11105): DNA polymerase I [K02335; EC 2.7.7.7]
dnaE (CLZ_04705): DNA polymerase III subunit alpha [K02337; EC 2.7.7.7]
CLZ_00010: DNA polymerase III subunit beta [K02338; EC 2.7.7.7]
CLZ_07675: DNA polymerase III subunit delta [K02340; EC 2.7.7.7]
CLZ_20680: DNA polymerase III subunit delta' [K02341; EC 2.7.7.7]
CLZ_01715: DNA polymerase III subunit epsilon [K02342; EC 2.7.7.7]
dnaQ (CLZ_06785): DNA polymerase III subunit epsilon [K02342; EC 2.7.7.7]
CLZ_08440: DNA polymerase III subunit gamma/tau [K02343; EC 2.7.7.7]
ssb (CLZ_10130): single-strand DNA-binding protein [K03111]
rnhA (CLZ_03995): ribonuclease HI [K03469; EC 3.1.26.4]
CLZ_08095: ribonuclease HII [K03470; EC 3.1.26.4]
